Organism: Homo sapiens
Category: Metabolite Pathway / Metabolic

## Summary
A triglyceride (TG, triacylglycerol, TAG, or triacylglyceride) is an ester derived from glycerol and three fatty acids. Triglycerides are the main constituents of body fat in humans and other animals, as well as vegetable fat. They are also present in the blood to enable the bidirectional transference of adipose fat and blood glucose from the liver, and are a major component of human skin oils. (Wikipedia) De novo biosynthesis of triglycerides is also known as the phosphatidic acid pathway, and it is mainly associated with the liver and adipose tissue. All membrane-localized enzymes are coloured dark green in the image. First, dihydroxyacetone phosphate (or glycerone phosphate) from glycolysis is used by the cytosolic enzyme glycerol-3-phosphate dehydrogenase [NAD(+)] to synthesize sn-glycerol 3-phosphate. Second, the mitochondrial outer membrane enzyme glycerol-3-phosphate acyltransferase esterifies an acyl-group to the sn-1 position of sn-glycerol 3-phosphate to form 1-acyl-sn-glycerol 3-phosphate (lysophosphatidic acid or LPA). The next three steps are localized to the endoplasmic reticulum membrane. The enzyme 1-acyl-sn-glycerol-3-phosphate acyltransferase converts LPA into phosphatidic acid (1,2-diacyl-sn-glycerol 3-phosphate) by esterifying an acyl-group to the sn-2 position of the glycerol backbone. Next, magnesium-dependent phosphatidate phosphatase catalyzes the conversion of phosphatidic acid into diacylglycerol. Last, the enzyme diacylglycerol O-acyltransferase synthesizes triacylglycerol from diacylglycerol and a fatty acyl-CoA.

## Reactions and transport
1. NADH + Dihydroxyacetone phosphate + Hydrogen Ion => NAD + Glycerol 3-phosphate; enzyme: Glycerol-3-phosphate dehydrogenase [NAD(+)], cytoplasmic (GPD1)
2. Pentadecanoyl-CoA + Glycerol 3-phosphate => Coenzyme A + LPA(15:0/0:0); enzyme: Glycerol-3-phosphate acyltransferase 1, mitochondrial (GPAM)
3. Nervonoyl-CoA + LPA(15:0/0:0) => Coenzyme A + PA(15:0/24:1(15Z)); enzyme: 1-acyl-sn-glycerol-3-phosphate acyltransferase alpha (AGPAT1)
4. Water + PA(15:0/24:1(15Z)) => DG(15:0/24:1(15Z)/0:0) + Phosphate; enzyme: Phosphatidate phosphatase LPIN1 (LPIN1)
5. DG(15:0/24:1(15Z)/0:0) + Docosahexaenoyl-CoA => Coenzyme A + TG(15:0/24:1(15Z)/22:6(4Z,7Z,10Z,13Z,16Z,19Z)); enzyme: Diacylglycerol O-acyltransferase 1 (DGAT1)

## Linked pathways
Glycolysis via Dihydroxyacetone phosphate

## Proteins
Glycerol-3-phosphate acyltransferase 1, mitochondrial (GPAM, Q9HCL2); Glycerol-3-phosphate dehydrogenase [NAD(+)], cytoplasmic (GPD1, P21695); 1-acyl-sn-glycerol-3-phosphate acyltransferase alpha (AGPAT1, Q99943); Diacylglycerol O-acyltransferase 1 (DGAT1, O75907); Phosphatidate phosphatase LPIN1 (LPIN1, Q14693)

## Metabolites
Coenzyme A; DG(15:0/24:1(15Z)/0:0); Dihydroxyacetone phosphate; Docosahexaenoyl-CoA; Glycerol 3-phosphate; Hydrogen Ion; LPA(15:0/0:0); NAD; NADH; Nervonoyl-CoA; PA(15:0/24:1(15Z)); Pentadecanoyl-CoA; Phosphate; TG(15:0/24:1(15Z)/22:6(4Z,7Z,10Z,13Z,16Z,19Z)); Water

## References
PMID 18238778, PMID 21873652, PMID 16214399, PMID 8944226, PMID 24549054, PMID 7772607, PMID 14702039, PMID 17974005

Pathway: De Novo Triacylglycerol Biosynthesis TG(15:0/24:1(15Z)/22:6(4Z,7Z,10Z,13Z,16Z,19Z)) (SMP0017303, PW018178)